Pathway: Nucleotide metabolism - Puma concolor (puma)
KEGG pathway pcoo01232
Organism: Puma concolor (puma) (Eukaryotes > Animals > Mammals > Carnivora)
Projected from a reference pathway through KEGG orthologs, so not all of it need apply to this organism.
Class: Pathway map

Deoxyribonucleotide biosynthesis, ADP/GDP/CDP/UDP => dATP/dGTP/dCTP/dUTP (module M00053, complete in this genome):
Step 1: ADP => dADP. dADP + Thioredoxin disulfide + H2O <=> Thioredoxin + ADP (R02017, EC 1.17.4.1). Catalysed by ribonucleoside-diphosphate reductase subunit M1: RRM1 (112866168); ribonucleoside-diphosphate reductase subunit M2: RRM2B (112859476), RRM2 (112864212).
Step 2: dADP <=> dATP. ATP + dADP <=> ADP + dATP (R01137, EC 2.7.4.6). Catalysed by nucleoside-diphosphate kinase: NME6 (112852573), 112853670, NME4 (112859988), NME7 (112863111); adenylate/nucleoside-diphosphate kinase: AK9 (112862681).
Step 3: New starting compound: GDP => dGDP. dGDP + Thioredoxin disulfide + H2O <=> GDP + Thioredoxin (R02019, EC 1.17.4.1). Catalysed by ribonucleoside-diphosphate reductase subunit M1: RRM1; ribonucleoside-diphosphate reductase subunit M2: RRM2B, RRM2.
Step 4: dGDP <=> dGTP. ATP + dGDP <=> ADP + dGTP (R01857, EC 2.7.4.6). Catalysed by nucleoside-diphosphate kinase: NME6, 112853670, NME4, NME7; adenylate/nucleoside-diphosphate kinase: AK9.
Step 5: New starting compound: CDP => dCDP. dCDP + Thioredoxin disulfide + H2O <=> Thioredoxin + CDP (R02024, EC 1.17.4.1). Catalysed by ribonucleoside-diphosphate reductase subunit M1: RRM1; ribonucleoside-diphosphate reductase subunit M2: RRM2B, RRM2.
Step 6: dCDP <=> dCTP. ATP + dCDP <=> ADP + dCTP (R02326, EC 2.7.4.6). Catalysed by nucleoside-diphosphate kinase: NME6, 112853670, NME4, NME7; adenylate/nucleoside-diphosphate kinase: AK9.
Step 7: New starting compound: UDP <=> dUDP. dUDP + Thioredoxin disulfide + H2O <=> Thioredoxin + UDP (R02018, EC 1.17.4.1). Catalysed by ribonucleoside-diphosphate reductase subunit M1: RRM1; ribonucleoside-diphosphate reductase subunit M2: RRM2B, RRM2.
Step 8: dUDP <=> dUTP. ATP + dUDP <=> ADP + dUTP (R02331, EC 2.7.4.6). Catalysed by nucleoside-diphosphate kinase: NME6, 112853670, NME4, NME7; adenylate/nucleoside-diphosphate kinase: AK9.

Adenine ribonucleotide degradation, AMP => Urate (module M00958, complete in this genome):
Step 1: AMP => IMP. AMP + H2O <=> IMP + Ammonia (R00181, EC 3.5.4.6). Catalysed by AMP deaminase: AMPD1 (112848462), AMPD2 (112864757), AMPD3 (112864957).
Step 2: IMP => Inosine. IMP + H2O <=> Inosine + Orthophosphate (R01126, EC 3.1.3.5). Catalysed by 5'-nucleotidase: NT5C1A (112848423), NT5C2 (112854432), NT5M (112857134), NT5C1B (112864026), NT5DC4 (112864160), NT5C (112864566); 5'-nucleotidase: NT5E (112862720).
Step 3: From the substrate of step 1: AMP => Adenosine. AMP + H2O <=> Adenosine + Orthophosphate (R00183, EC 3.1.3.5). Catalysed by 5'-nucleotidase: NT5C1A, NT5C2, NT5M, NT5C1B, NT5DC4, NT5C; 5'-nucleotidase: NT5E.
Step 4: Adenosine => Inosine. Adenosine + H2O <=> Inosine + Ammonia (R01560, EC 3.5.4.4). Catalysed by adenosine deaminase: ADA (112869491); purine-nucleoside/S-methyl-5'-thioadenosine phosphorylase / adenosine deaminase: LACC1 (112861333); adenosine deaminase CECR1: ADA2 (112867645).
Step 5: Inosine <=> Hypoxanthine. Inosine + Orthophosphate <=> Hypoxanthine + alpha-D-Ribose 1-phosphate (R01863, EC 2.4.2.1). Catalysed by purine-nucleoside phosphorylase: PNP (112856470); purine-nucleoside/S-methyl-5'-thioadenosine phosphorylase / adenosine deaminase: LACC1.
Step 6: Hypoxanthine => Xanthine. Hypoxanthine + NAD+ + H2O <=> Xanthine + NADH + H+ (R01768, EC 1.17.1.4). Catalysed by xanthine dehydrogenase/oxidase: XDH (112864113). Alternatively: Hypoxanthine + Oxygen + H2O <=> Xanthine + Hydrogen peroxide (R01769, EC 1.17.3.2). Catalysed by xanthine dehydrogenase/oxidase: XDH.
Step 7: Xanthine => Urate. Xanthine + NAD+ + H2O <=> Urate + NADH + H+ (R02103, EC 1.17.1.4). Catalysed by xanthine dehydrogenase/oxidase: XDH. Alternatively: Xanthine + H2O + Oxygen <=> Urate + Hydrogen peroxide (R02107, EC 1.17.3.2). Catalysed by xanthine dehydrogenase/oxidase: XDH.

Pyrimidine deoxyribonucleotide biosynthesis, UDP => dTTP (module M00938, complete in this genome):
Step 1: UDP <=> dUDP. Reaction R02018 (RRM1, RRM2B, RRM2), as in step 7 of module M00053.
Step 2: dUDP <=> dUTP. Reaction R02331 (NME6, 112853670, NME4, NME7, AK9), as in step 8 of module M00053.
Step 3: dUTP => dUMP. dUTP + H2O <=> dUMP + Diphosphate (R02100, EC 3.6.1.23). Catalysed by dUTP diphosphatase: DUT (112855381).
Step 4: dUMP => dTMP. dUMP + 5,10-Methylenetetrahydrofolate <=> Dihydrofolate + dTMP (R02101, EC 2.1.1.45). Catalysed by thymidylate synthase: TYMS (112868301).
Step 5: dTMP => dTDP. ATP + dTMP <=> ADP + dTDP (R02094, EC 2.7.4.9). Catalysed by dTMP kinase: DTYMK (112871942).
Step 6: dTDP <=> dTTP. ATP + dTDP <=> ADP + dTTP (R02093, EC 2.7.4.6). Catalysed by nucleoside-diphosphate kinase: NME6, 112853670, NME4, NME7; adenylate/nucleoside-diphosphate kinase: AK9.

Adenine ribonucleotide biosynthesis, IMP => ADP,ATP (module M00049, complete in this genome):
Step 1: IMP => N6-(1,2-Dicarboxyethyl)-AMP. GTP + IMP + L-Aspartate <=> GDP + Orthophosphate + N6-(1,2-Dicarboxyethyl)-AMP (R01135, EC 6.3.4.4). Catalysed by adenylosuccinate synthase: ADSS1 (112855911), ADSS2 (112863200).
Step 2: N6-(1,2-Dicarboxyethyl)-AMP => AMP. N6-(1,2-Dicarboxyethyl)-AMP <=> Fumarate + AMP (R01083, EC 4.3.2.2). Catalysed by adenylosuccinate lyase: ADSL (112863922).
Step 3: AMP <=> ADP. ATP + AMP <=> 2 ADP (R00127, EC 2.7.4.3). Catalysed by adenylate kinase: AK8 (112849737), 112852866, AK7 (112855880), AK5 (112864110), AK2 (112869175), AK4 (112872195); adenylate kinase: AK6 (112861293); adenylate/nucleoside-diphosphate kinase: AK9. Alternatively: Nucleoside triphosphate + AMP <=> NDP + ADP (R00333, EC 2.7.4.10). Catalysed by nucleoside-triphosphate--adenylate kinase: AK3 (112868564).
Step 4: ADP <=> ATP. ATP + NDP <=> ADP + Nucleoside triphosphate (R00331, EC 2.7.4.6). Catalysed by nucleoside-diphosphate kinase: NME6, 112853670, NME4, NME7; adenylate/nucleoside-diphosphate kinase: AK9.

Guanine ribonucleotide biosynthesis, IMP => GDP,GTP (module M00050, complete in this genome):
Step 1: IMP => Xanthosine 5'-phosphate. IMP + NAD+ + H2O <=> Xanthosine 5'-phosphate + NADH + H+ (R01130, EC 1.1.1.205). Catalysed by IMP dehydrogenase: IMPDH2 (112853059), IMPDH1 (112866848).
Step 2: Xanthosine 5'-phosphate => GMP. ATP + Xanthosine 5'-phosphate + Ammonia <=> AMP + Diphosphate + GMP (R01230, EC 6.3.5.2). Catalysed by GMP synthase (glutamine-hydrolysing): GMPS (112849512). Alternatively: ATP + Xanthosine 5'-phosphate + L-Glutamine + H2O <=> AMP + Diphosphate + GMP + L-Glutamate (R01231, EC 6.3.5.2). Catalysed by GMP synthase (glutamine-hydrolysing): GMPS.
Step 3: GMP <=> GDP. ATP + GMP <=> ADP + GDP (R00332, EC 2.7.4.8). Catalysed by guanylate kinase: GUK1 (112856892).
Step 4: GDP <=> GTP. ATP + GDP <=> ADP + GTP (R00330, EC 2.7.4.6). Catalysed by nucleoside-diphosphate kinase: NME6, 112853670, NME4, NME7; adenylate/nucleoside-diphosphate kinase: AK9.

Pyrimidine ribonucleotide biosynthesis, UMP => UDP/UTP,CDP/CTP (module M00052, complete in this genome):
Step 1: UMP <=> UDP. ATP + UMP <=> ADP + UDP (R00158, EC 2.7.4.14). Catalysed by UMP-CMP kinase: CMPK1 (112863597); UMP-CMP kinase 2, mitochondrial: CMPK2 (112864382).
Step 2: UDP <=> UTP. ATP + UDP <=> ADP + UTP (R00156, EC 2.7.4.6). Catalysed by nucleoside-diphosphate kinase: NME6, 112853670, NME4, NME7; adenylate/nucleoside-diphosphate kinase: AK9.
Step 3: UTP => CTP. ATP + UTP + Ammonia <=> ADP + Orthophosphate + CTP (R00571, EC 6.3.4.2). Catalysed by CTP synthase: CTPS1 (112863275), CTPS2 (112871579). Alternatively: ATP + UTP + L-Glutamine + H2O <=> ADP + Orthophosphate + CTP + L-Glutamate (R00573, EC 6.3.4.2). Catalysed by CTP synthase: CTPS1, CTPS2.
Step 4: CTP <=> CDP. ATP + CDP <=> ADP + CTP (R00570, EC 2.7.4.6). Catalysed by nucleoside-diphosphate kinase: NME6, 112853670, NME4, NME7; adenylate/nucleoside-diphosphate kinase: AK9.

Guanine ribonucleotide degradation, GMP => Urate (module M00959, complete in this genome):
Step 1: GMP => Guanosine. GMP + H2O <=> Guanosine + Orthophosphate (R01227, EC 3.1.3.5). Catalysed by 5'-nucleotidase: NT5C1A, NT5C2, NT5M, NT5C1B, NT5DC4, NT5C; 5'-nucleotidase: NT5E.
Step 2: Guanosine <=> Guanine. Guanosine + Orthophosphate <=> Guanine + alpha-D-Ribose 1-phosphate (R02147, EC 2.4.2.1). Catalysed by purine-nucleoside phosphorylase: PNP; purine-nucleoside/S-methyl-5'-thioadenosine phosphorylase / adenosine deaminase: LACC1.
Step 3: Guanine => Xanthine. Guanine + H2O <=> Xanthine + Ammonia (R01676, EC 3.5.4.3). Catalysed by guanine deaminase: GDA (112868623).
Step 4: Xanthine => Urate. Reaction R02103 (XDH), as in step 7 of module M00958. Alternatively: Reaction R02107 (XDH), as in step 7 of module M00958.

Further reactions:
  ADP => AMP. ADP + H2O <=> AMP + Orthophosphate (R00122, EC 3.6.1.5). Catalysed by apyrase: ENTPD3 (112850063), ENTPD1 (112854532), ENTPD8 (112860798).
  Hypoxanthine => IMP. IMP + Diphosphate <=> Hypoxanthine + 5-Phospho-alpha-D-ribose 1-diphosphate (R01132, EC 2.4.2.8). Catalysed by hypoxanthine phosphoribosyltransferase: HPRT1 (112863003), HPRT1 (112870640).
  GDP => GMP. GDP + H2O <=> GMP + Orthophosphate (R00328, EC 3.6.1.5, 3.6.1.6). Catalysed by apyrase: ENTPD3, ENTPD1, ENTPD8; ectonucleoside triphosphate diphosphohydrolase 5/6: ENTPD5 (112856017), ENTPD6 (112868782); ectonucleoside triphosphate diphosphohydrolase 4: ENTPD4 (112869965).
  GMP => IMP. IMP + Ammonia + NADP+ <=> GMP + NADPH + H+ (R01134, EC 1.7.1.7). Catalysed by GMP reductase: GMPR (112853559), GMPR2 (112856361).
  Deoxyguanosine => dGMP. ATP + Deoxyguanosine <=> ADP + dGMP (R01967, EC 2.7.1.113). Catalysed by deoxycitidine/deoxyadenosine/deoxyguanosine kinase: DCK (112858516); deoxyguanosine kinase: DGUOK (112868810).
  dGMP => Deoxyguanosine. dGMP + H2O <=> Deoxyguanosine + Orthophosphate (R01968, EC 3.1.3.5, 3.1.3.89). Catalysed by 5'-nucleotidase: NT5C1A, NT5C2, NT5M, NT5C1B, NT5DC4, NT5C; 5'-deoxynucleotidase: HDDC2 (112862351); 5'-nucleotidase: NT5E.
  Deoxyguanosine <=> Guanine. Deoxyguanosine + Orthophosphate <=> Guanine + 2-Deoxy-D-ribose 1-phosphate (R01969, EC 2.4.2.1). Catalysed by purine-nucleoside phosphorylase: PNP.
  Guanine => GMP. GMP + Diphosphate <=> Guanine + 5-Phospho-alpha-D-ribose 1-diphosphate (R01229, EC 2.4.2.8). Catalysed by hypoxanthine phosphoribosyltransferase: HPRT1.
  dGMP <=> dGDP. ATP + dGMP <=> ADP + dGDP (R02090, EC 2.7.4.8). Catalysed by guanylate kinase: GUK1.
  CDP => CMP. CDP + H2O <=> CMP + Orthophosphate (R00514, EC 3.6.1.5). Catalysed by apyrase: ENTPD3, ENTPD1, ENTPD8.
  UMP => Uridine. UMP + H2O <=> Uridine + Orthophosphate (R00963, EC 3.1.3.5). Catalysed by 5'-nucleotidase: NT5C1A, NT5C2, NT5M, NT5C1B, NT5DC4, NT5C; 5'-nucleotidase: NT5E.
  Uridine => UMP. ATP + Uridine <=> ADP + UMP (R00964, EC 2.7.1.48). Catalysed by uridine kinase: UCK1 (112849778), UCK2 (112864771), UCKL1 (112869020).
  Uridine => UMP. GTP + Uridine <=> GDP + UMP (R00968, EC 2.7.1.48). Catalysed by uridine kinase: UCK1, UCK2, UCKL1.
  Uridine <=> Uracil. Uridine + Orthophosphate <=> Uracil + alpha-D-Ribose 1-phosphate (R01876, EC 2.4.2.3). Catalysed by uridine phosphorylase: UPP1 (112860043).
  CMP => Cytidine. CMP + H2O <=> Cytidine + Orthophosphate (R00511, EC 3.1.3.5, 3.1.3.91). Catalysed by 5'-nucleotidase: NT5C1A, NT5C2, NT5M, NT5C1B, NT5DC4, NT5C; 5'-nucleotidase: NT5E; 7-methylguanosine nucleotidase: NT5C3B (112854062), NT5C3A (112866807).
  Cytidine => CMP. ATP + Cytidine <=> ADP + CMP (R00513, EC 2.7.1.48). Catalysed by uridine kinase: UCK1, UCK2, UCKL1.
  CMP <=> CDP. ATP + CMP <=> ADP + CDP (R00512, EC 2.7.4.14). Catalysed by UMP-CMP kinase: CMPK1; UMP-CMP kinase 2, mitochondrial: CMPK2.
  Cytidine => CMP. GTP + Cytidine <=> GDP + CMP (R00517, EC 2.7.1.48). Catalysed by uridine kinase: UCK1, UCK2, UCKL1.
  dCTP => dCMP. dCTP + H2O <=> dCMP + Diphosphate (R01668, EC 3.6.1.12). Catalysed by dCTP diphosphatase: DCTPP1 (112857343).
  dCMP => dUMP. dCMP + H2O <=> dUMP + Ammonia (R01663, EC 3.5.4.12). Catalysed by dCMP deaminase: DCTD (112869988).
  dUMP => dUDP. ATP + dUMP <=> ADP + dUDP (R02098, EC 2.7.4.9). Catalysed by dTMP kinase: DTYMK.
  dUMP => Deoxyuridine. dUMP + H2O <=> Deoxyuridine + Orthophosphate (R02102, EC 3.1.3.5, 3.1.3.89). Catalysed by 5'-nucleotidase: NT5C1A, NT5C2, NT5M, NT5C1B, NT5DC4, NT5C; 5'-deoxynucleotidase: HDDC2; 5'-nucleotidase: NT5E.
  Deoxyuridine => dUMP. ATP + Deoxyuridine <=> ADP + dUMP (R02099, EC 2.7.1.21). Catalysed by thymidine kinase: TK2 (112857207), TK1 (112864533).
  dCMP => Deoxycytidine. dCMP + H2O <=> Deoxycytidine + Orthophosphate (R01664, EC 3.1.3.5, 3.1.3.89). Catalysed by 5'-nucleotidase: NT5C1A, NT5C2, NT5M, NT5C1B, NT5DC4, NT5C; 5'-deoxynucleotidase: HDDC2; 5'-nucleotidase: NT5E.
  Deoxycytidine => dCMP. ATP + Deoxycytidine <=> ADP + dCMP (R01666, EC 2.7.1.74). Catalysed by deoxycitidine/deoxyadenosine/deoxyguanosine kinase: DCK.
  dCMP <=> dCDP. ATP + dCMP <=> ADP + dCDP (R01665, EC 2.7.4.14). Catalysed by UMP-CMP kinase: CMPK1; UMP-CMP kinase 2, mitochondrial: CMPK2.
  dTMP => Thymidine. dTMP + H2O <=> Thymidine + Orthophosphate (R01569, EC 3.1.3.5, 3.1.3.89). Catalysed by 5'-nucleotidase: NT5C1A, NT5C2, NT5M, NT5C1B, NT5DC4, NT5C; 5'-deoxynucleotidase: HDDC2; 5'-nucleotidase: NT5E.
  Thymidine => dTMP. ATP + Thymidine <=> ADP + dTMP (R01567, EC 2.7.1.21). Catalysed by thymidine kinase: TK2, TK1.
  dTDP => dTMP. dTDP + H2O <=> dTMP + Orthophosphate (R02092, EC 3.6.1.5). Catalysed by apyrase: ENTPD3, ENTPD1, ENTPD8.
  dTTP => dTDP. dTTP + H2O <=> dTDP + Orthophosphate (R02095, EC 3.6.1.5). Catalysed by apyrase: ENTPD3, ENTPD1, ENTPD8.
  dTTP => dTMP. dTTP + H2O <=> dTMP + Diphosphate (R11323, EC 3.6.1.9). Catalysed by ectonucleotide pyrophosphatase/phosphodiesterase family member 1/3: ENPP3 (112862010), ENPP1 (112862636).
  Adenosine <=> AMP. ATP + Adenosine <=> ADP + AMP (R00185, EC 2.7.1.20). Catalysed by adenosine kinase: ADK (112854496).
  Adenosine <=> Adenine. Adenosine + Orthophosphate <=> Adenine + alpha-D-Ribose 1-phosphate (R01561, EC 2.4.2.1). Catalysed by purine-nucleoside phosphorylase: PNP; purine-nucleoside/S-methyl-5'-thioadenosine phosphorylase / adenosine deaminase: LACC1.
  Xanthine => Xanthosine 5'-phosphate. Xanthosine 5'-phosphate + Diphosphate <=> Xanthine + 5-Phospho-alpha-D-ribose 1-diphosphate (R02142, EC 2.4.2.8). Catalysed by hypoxanthine phosphoribosyltransferase: HPRT1.
  Xanthosine 5'-phosphate => Xanthosine. Xanthosine 5'-phosphate + H2O <=> Xanthosine + Orthophosphate (R02719, EC 3.1.3.5). Catalysed by 5'-nucleotidase: NT5C1A, NT5C2, NT5M, NT5C1B, NT5DC4, NT5C; 5'-nucleotidase: NT5E.
  Xanthosine <=> Xanthine. Xanthosine + Orthophosphate <=> Xanthine + alpha-D-Ribose 1-phosphate (R02297, EC 2.4.2.1). Catalysed by purine-nucleoside phosphorylase: PNP.
  ATP => ADP. ATP + H2O <=> ADP + Orthophosphate (R00086, EC 3.6.1.15, 3.6.1.5, 3.6.1.-). Catalysed by adenosinetriphosphatase: ENTPD2 (112860677); apyrase: ENTPD3, ENTPD1, ENTPD8; nucleoside-triphosphatase: NTPCR (112851530).
  ATP => AMP. ATP + H2O <=> AMP + Diphosphate (R00087, EC 3.6.1.9). Catalysed by ectonucleotide pyrophosphatase/phosphodiesterase family member 1/3: ENPP3, ENPP1.
  GTP => GDP. GTP + H2O <=> GDP + Orthophosphate (R00335, EC 3.6.1.5). Catalysed by apyrase: ENTPD3, ENTPD1, ENTPD8.
  GTP => GMP. GTP + H2O <=> GMP + Diphosphate (R00426, EC 3.6.1.9). Catalysed by ectonucleotide pyrophosphatase/phosphodiesterase family member 1/3: ENPP3, ENPP1.
  UTP => UDP. UTP + H2O <=> UDP + Orthophosphate (R00159, EC 3.6.1.5). Catalysed by apyrase: ENTPD3, ENTPD1, ENTPD8.
  UTP => UMP. UTP + H2O <=> UMP + Diphosphate (R00662, EC 3.6.1.9). Catalysed by ectonucleotide pyrophosphatase/phosphodiesterase family member 1/3: ENPP3, ENPP1.
  CTP => CMP. CTP + H2O <=> CMP + Diphosphate (R00515, EC 3.6.1.9). Catalysed by ectonucleotide pyrophosphatase/phosphodiesterase family member 1/3: ENPP3, ENPP1.
  CTP => CDP. CTP + H2O <=> CDP + Orthophosphate (R00569, EC 3.6.1.5). Catalysed by apyrase: ENTPD3, ENTPD1, ENTPD8.
  XTP => Xanthosine 5'-phosphate. XTP + H2O <=> Xanthosine 5'-phosphate + Diphosphate (R02720, EC 3.6.1.66). Catalysed by XTP/dITP diphosphohydrolase: ITPA (112869427).
  dIDP <=> dITP. ATP + dIDP <=> ADP + dITP (R03530, EC 2.7.4.6). Catalysed by nucleoside-diphosphate kinase: NME6, 112853670, NME4, NME7; adenylate/nucleoside-diphosphate kinase: AK9.
  dITP => 2'-Deoxyinosine 5'-phosphate. dITP + H2O <=> 2'-Deoxyinosine 5'-phosphate + Diphosphate (R03531, EC 3.6.1.66). Catalysed by XTP/dITP diphosphohydrolase: ITPA.
  2'-Deoxyinosine 5'-phosphate => Deoxyinosine. 2'-Deoxyinosine 5'-phosphate + H2O <=> Deoxyinosine + Orthophosphate (R12958, EC 3.1.3.5, 3.1.3.89). Catalysed by 5'-nucleotidase: NT5C1A, NT5C2, NT5M, NT5C1B, NT5DC4, NT5C; 5'-deoxynucleotidase: HDDC2; 5'-nucleotidase: NT5E.
  Deoxyinosine <=> Hypoxanthine. Deoxyinosine + Orthophosphate <=> Hypoxanthine + 2-Deoxy-D-ribose 1-phosphate (R02748, EC 2.4.2.1). Catalysed by purine-nucleoside phosphorylase: PNP.
  dIDP => 2'-Deoxyinosine 5'-phosphate. dIDP + H2O <=> 2'-Deoxyinosine 5'-phosphate + Orthophosphate (R10235, EC 3.6.1.64). Catalysed by U8 snoRNA-decapping enzyme: NUDT16 (112849619).
  ITP => IDP. ITP + H2O <=> IDP + Orthophosphate (R00719, EC 3.6.1.5). Catalysed by apyrase: ENTPD3, ENTPD1, ENTPD8.
  IDP <=> ITP. ATP + IDP <=> ADP + ITP (R00722, EC 2.7.4.6). Catalysed by nucleoside-diphosphate kinase: NME6, 112853670, NME4, NME7; adenylate/nucleoside-diphosphate kinase: AK9.
  IDP => IMP. IDP + H2O <=> IMP + Orthophosphate (R00961, EC 3.6.1.5, 3.6.1.6, 3.6.1.64). Catalysed by apyrase: ENTPD3, ENTPD1, ENTPD8; ectonucleoside triphosphate diphosphohydrolase 5/6: ENTPD5, ENTPD6; ectonucleoside triphosphate diphosphohydrolase 4: ENTPD4; U8 snoRNA-decapping enzyme: NUDT16.
  dAMP <=> dADP. ATP + dAMP <=> ADP + dADP (R01547, EC 2.7.4.3). Catalysed by adenylate kinase: AK8, 112852866, AK7, AK5, AK2, AK4; adenylate kinase: AK6; adenylate/nucleoside-diphosphate kinase: AK9.
  dAMP => Deoxyadenosine. dAMP + H2O <=> Deoxyadenosine + Orthophosphate (R02088, EC 3.1.3.5, 3.1.3.89). Catalysed by 5'-nucleotidase: NT5C1A, NT5C2, NT5M, NT5C1B, NT5DC4, NT5C; 5'-deoxynucleotidase: HDDC2; 5'-nucleotidase: NT5E.
  Deoxyadenosine => dAMP. ATP + Deoxyadenosine <=> ADP + dAMP (R02089, EC 2.7.1.76). Catalysed by deoxycitidine/deoxyadenosine/deoxyguanosine kinase: DCK.
  Deoxyadenosine => Deoxyinosine. Deoxyadenosine + H2O <=> Deoxyinosine + Ammonia (R02556, EC 3.5.4.4). Catalysed by adenosine deaminase: ADA; adenosine deaminase CECR1: ADA2.
  Deoxyadenosine <=> Adenine. Deoxyadenosine + Orthophosphate <=> Adenine + 2-Deoxy-D-ribose 1-phosphate (R02557, EC 2.4.2.1). Catalysed by purine-nucleoside phosphorylase: PNP.

Modules complete in this genome:
  Adenine ribonucleotide biosynthesis, IMP => ADP,ATP (M00049)
  Guanine ribonucleotide biosynthesis, IMP => GDP,GTP (M00050)
  Pyrimidine ribonucleotide biosynthesis, UMP => UDP/UTP,CDP/CTP (M00052)
  Deoxyribonucleotide biosynthesis, ADP/GDP/CDP/UDP => dATP/dGTP/dCTP/dUTP (M00053)
  Pyrimidine deoxyribonucleotide biosynthesis, UDP => dTTP (M00938)
  Guanine ribonucleotide degradation, GMP => Urate (M00959)
  Adenine ribonucleotide degradation, AMP => Urate (M00958)
